A KEGG organism pathway
Organism: Cronobacter malonaticus CMCC45402 (Prokaryotes > Bacteria > Enterobacteria > Cronobacter)
Projected from a reference pathway through KEGG orthologs, so not all of it need apply to this organism.

## Reactions
L-Glutamate => L-Glutamyl 5-phosphate. ATP + L-Glutamate <=> ADP + L-Glutamyl 5-phosphate (R00239, EC 2.7.2.11). Catalysed by glutamate 5-kinase: P262_04585.
L-Glutamyl 5-phosphate => L-Glutamate 5-semialdehyde. L-Glutamate 5-semialdehyde + Orthophosphate + NADP+ <=> L-Glutamyl 5-phosphate + NADPH + H+ (R03313, EC 1.2.1.41). Catalysed by glutamate-5-semialdehyde dehydrogenase: P262_04583.

The pathway described above: Carbapenem biosynthesis - Cronobacter malonaticus CMCC45402
KEGG pathway csi00332
Class: Metabolism > Biosynthesis of other secondary metabolites
